Pentose phosphate pathway - Allobosea sp. NBC_00550
KEGG pathway bow00030
Organism: Allobosea sp. NBC_00550 (Prokaryotes > Bacteria > Alphaproteobacteria > Allobosea)
Derived from the reference map by orthology, which does not show that the pathway is active here.
Only part of this genome's gene assignments is listed here.
Class: Metabolism > Carbohydrate metabolism

The pentose phosphate pathway is a process of glucose turnover that produces NADPH as reducing equivalents and pentoses as essential parts of nucleotides. There are two different phases in the pathway. One is irreversible oxidative phase in which glucose-6P is converted to ribulose-5P by oxidative decarboxylation, and NADPH is generated. The other is reversible non-oxidative phase in which phosphorylated sugars are interconverted to generate xylulose-5P, ribulose-5P, and ribose-5P. Phosphoribosyl pyrophosphate (PRPP) formed from ribose-5P is an activated compound used in the biosynthesis of histidine and purine/pyrimidine nucleotides. This pathway map also shows the Entner-Doudoroff pathway where 6-P-gluconate is dehydrated and then cleaved into pyruvate and glyceraldehyde-3P.

## Pentose phosphate pathway, oxidative phase, glucose-6P => ribulose-5P (module M00006, complete in this genome)
1) beta-D-Glucose 6-phosphate => D-Glucono-1,5-lactone 6-phosphate. beta-D-Glucose 6-phosphate + NADP+ <=> D-Glucono-1,5-lactone 6-phosphate + NADPH + H+ (R02736, EC 1.1.1.363, 1.1.1.49). Catalysed by glucose-6-phosphate 1-dehydrogenase: zwf (NWE53_25780). Alternatively: beta-D-Glucose 6-phosphate + NAD+ <=> D-Glucono-1,5-lactone 6-phosphate + NADH + H+ (R10907, EC 1.1.1.363). Catalysed by glucose-6-phosphate 1-dehydrogenase: zwf.
2) D-Glucono-1,5-lactone 6-phosphate => 6-Phospho-D-gluconate. D-Glucono-1,5-lactone 6-phosphate + H2O <=> 6-Phospho-D-gluconate (R02035, EC 3.1.1.31). Catalysed by 6-phosphogluconolactonase: pgl (NWE53_25785).
3) 6-Phospho-D-gluconate => D-Ribulose 5-phosphate. 6-Phospho-D-gluconate + NADP+ <=> D-Ribulose 5-phosphate + CO2 + NADPH + H+ (R01528, EC 1.1.1.44). Catalysed by 6-phosphogluconate dehydrogenase: gnd (NWE53_03955). Alternatively: 6-Phospho-D-gluconate + NAD+ <=> D-Ribulose 5-phosphate + CO2 + NADH + H+ (R10221, EC 1.1.1.343). Catalysed by 6-phosphogluconate dehydrogenase: gnd.

## Pentose phosphate pathway (Pentose phosphate cycle) (module M00004, partly present)
1) beta-D-Glucose 6-phosphate => D-Glucono-1,5-lactone 6-phosphate. Reaction R02736 (zwf), as in step 1 of module M00006. Alternatively: Reaction R10907 (zwf), as in step 1 of module M00006.
2) D-Glucono-1,5-lactone 6-phosphate => 6-Phospho-D-gluconate. Reaction R02035 (pgl), as in step 2 of module M00006.
3) 6-Phospho-D-gluconate => D-Ribulose 5-phosphate. Reaction R01528 (gnd), as in step 3 of module M00006. Alternatively: Reaction R10221 (gnd), as in step 3 of module M00006.
4) D-Ribulose 5-phosphate <=> D-Xylulose 5-phosphate (R01529, EC 5.1.3.1). Catalysed by ribulose-phosphate 3-epimerase: rpe (NWE53_08830).
5) From the product of step 3: D-Ribulose 5-phosphate <=> D-Ribose 5-phosphate. D-Ribose 5-phosphate <=> D-Ribulose 5-phosphate (R01056, EC 5.3.1.6). Catalysed by ribose 5-phosphate isomerase A: rpiA (NWE53_01430); ribose 5-phosphate isomerase B: rpiB (NWE53_07050).
6) D-Ribose 5-phosphate + D-Xylulose 5-phosphate <=> Sedoheptulose 7-phosphate + D-Glyceraldehyde 3-phosphate. Reaction R01641.
7) Sedoheptulose 7-phosphate + D-Glyceraldehyde 3-phosphate <=> D-Erythrose 4-phosphate + D-Fructose 6-phosphate. Reaction R08575.
8) D-Erythrose 4-phosphate + D-Xylulose 5-phosphate <=> D-Fructose 6-phosphate + D-Glyceraldehyde 3-phosphate. Reaction R01067.
9) D-Fructose 6-phosphate <=> alpha-D-Glucose 6-phosphate. Reaction R13199.
10) alpha-D-Glucose 6-phosphate <=> beta-D-Glucose 6-phosphate. Reaction R02739.

## Further reactions
- D-Fructose 1,6-bisphosphate <=> D-Glyceraldehyde 3-phosphate. D-Fructose 1,6-bisphosphate <=> Glycerone phosphate + D-Glyceraldehyde 3-phosphate (R01068, EC 4.1.2.13). Catalysed by fructose-bisphosphate aldolase, class II: fba (NWE53_13685).
- 2-Dehydro-3-deoxy-6-phospho-D-gluconate <=> D-Glyceraldehyde 3-phosphate + Pyruvate (R05605, EC 4.1.2.14). Catalysed by 2-dehydro-3-deoxyphosphogluconate aldolase / (4S)-4-hydroxy-2-oxoglutarate aldolase: eda (NWE53_25790), eda (NWE53_28395).
- D-Fructose 1,6-bisphosphate => D-Fructose 6-phosphate. D-Fructose 1,6-bisphosphate + H2O <=> D-Fructose 6-phosphate + Orthophosphate (R00762, EC 3.1.3.11). Catalysed by fructose-1,6-bisphosphatase II / sedoheptulose-1,7-bisphosphatase: glpX (NWE53_02825).
- D-Glucono-1,5-lactone => D-Gluconic acid. D-Glucono-1,5-lactone + H2O <=> D-Gluconic acid (R01519, EC 3.1.1.17). Catalysed by gluconolactonase: NWE53_01215, NWE53_26975.
- D-Ribose <=> D-Ribose 5-phosphate. ATP + D-Ribose <=> ADP + D-Ribose 5-phosphate (R01051, EC 2.7.1.15). Catalysed by ribokinase: NWE53_07045.
- alpha-D-Ribose 1-phosphate <=> D-Ribose 5-phosphate (R01057, EC 5.4.2.2, 5.4.2.7). Catalysed by phosphoglucomutase: pgm (NWE53_11875); phosphopentomutase: NWE53_25050.
- beta-D-Glucose <=> D-Glucono-1,5-lactone. beta-D-Glucose + NAD+ <=> D-Glucono-1,5-lactone + NADH + H+ (R01520, EC 1.1.1.47). Catalysed by glucose 1-dehydrogenase: NWE53_28170.
- beta-D-Glucose <=> D-Glucono-1,5-lactone. beta-D-Glucose + NADP+ <=> D-Glucono-1,5-lactone + NADPH + H+ (R01521, EC 1.1.1.47). Catalysed by glucose 1-dehydrogenase: NWE53_28170.
- 2-Deoxy-D-ribose 1-phosphate <=> 2-Deoxy-D-ribose 5-phosphate (R02749, EC 5.4.2.7). Catalysed by phosphopentomutase: NWE53_25050.
- 2-Deoxy-D-ribose 5-phosphate <=> D-Glyceraldehyde 3-phosphate. 2-Deoxy-D-ribose 5-phosphate <=> D-Glyceraldehyde 3-phosphate + Acetaldehyde (R01066, EC 4.1.2.4). Catalysed by deoxyribose-phosphate aldolase: deoC (NWE53_19985).
- Deoxyribose <=> 2-Deoxy-D-ribose 5-phosphate. 2-Deoxy-D-ribose 5-phosphate + ADP <=> Deoxyribose + ATP (R02750, EC 2.7.1.15). Catalysed by ribokinase: NWE53_07045.
- D-Ribose 1,5-bisphosphate => 5-Phospho-alpha-D-ribose 1-diphosphate. D-Ribose 1,5-bisphosphate + ATP <=> 5-Phospho-alpha-D-ribose 1-diphosphate + ADP (R06836, EC 2.7.4.23). Catalysed by ribose 1,5-bisphosphokinase: phnN (NWE53_21550).
- alpha-D-Ribose 1-phosphate => D-Ribose 1,5-bisphosphate. alpha-D-Ribose 1-phosphate + ATP <=> D-Ribose 1,5-bisphosphate + ADP (R13089, EC 2.7.1.239). Catalysed by alpha-D-ribose-1-phosphate 5-kinase (ATP): NWE53_13020.

## Modules complete in this genome
- Pentose phosphate pathway, oxidative phase, glucose-6P => ribulose-5P (M00006)
- Pentose phosphate pathway, non-oxidative phase, fructose-6P => ribose-5P (M00007)
